One subsystem of tarmodooiiiuuu (hongzhonglu/AlphaGEM), a genome-scale metabolic model of Saccharomyces cerevisiae S288C: 38 reactions and 37 genes.

reaction | equation | compartment | EC | gene rule | PMID
Asparaginyl-tRNA synthetase | ATP + L-asparagine + tRNA(Asn) -> AMP + Asn-tRNA(Asn) + diphosphate | cytosol | 6.1.1.22 | O94567 | 9605503
asparaginyl-tRNA synthetase, miotchondrial | ATP + L-asparagine + tRNA(Asn) -> AMP + Asn-tRNA(Asn) + diphosphate | mitochondrion | 6.1.1.22 | Q9P6I0 | 9605503
Aspartyl-tRNA synthetase | ATP + L-aspartate + tRNA(Asp) -> AMP + Asp-tRNA(Asp) + diphosphate | cytosol | 6.1.1.12 | O74407 | 3902099
Aspartyl-tRNA synthetase | ATP + L-aspartate + tRNA(Asp) -> AMP + Asp-tRNA(Asp) + diphosphate | mitochondrion | 6.1.1.12 | O94242 | 2668951
cysteinyl-tRNA synthetase | ATP + L-cysteine + tRNA(Cys) -> AMP + Cys-tRNA(Cys) + diphosphate | cytosol | 6.1.1.16 | Q09860 | 9523015
glutaminyl-tRNA synthetase | ATP + L-glutamine + tRNA(Gln) -> AMP + diphosphate + Gln-tRNA(Gln) | cytosol | 6.1.1.18 | Q9Y7Y8 | 2991203
glutamyl-tRNA synthetase | ATP + L-glutamate + tRNA(Glu) -> AMP + diphosphate + Glu-tRNA(Glu) | cytosol | 6.1.1.17 | O13775 | -
histidyl-tRNA synthetase | ATP + L-histidine + tRNA(His) -> AMP + diphosphate + His-tRNA(His) | cytosol | 6.1.1.21 | O43011 | 1459448
histidyl-tRNA synthetase | ATP + L-histidine + tRNA(His) -> AMP + diphosphate + His-tRNA(His) | mitochondrion | 6.1.1.21 | O43011 | 1459448
isoleucyl-tRNA synthetase | ATP + L-isoleucine + tRNA(Ile) -> AMP + diphosphate + Ile-tRNA(Ile) | cytosol | 6.1.1.5 | O13651 | 7619074
isoleucyl-tRNA synthetase | ATP + L-isoleucine + tRNA(Ile) -> AMP + diphosphate + Ile-tRNA(Ile) | mitochondrion | 6.1.1.5 | Q9USL3 | 7607232
leucyl-tRNA synthetase | ATP + L-leucine + tRNA(Leu) -> AMP + diphosphate + Leu-tRNA(Leu) | cytosol | 6.1.1.4 | Q10490 | 9742237
leucyl-tRNA synthetase | ATP + L-leucine + tRNA(Leu) -> AMP + diphosphate + Leu-tRNA(Leu) | mitochondrion | 6.1.1.4 | Q09828 | 1990003
lysyl-tRNA synthetase | ATP + L-lysine + tRNA(Lys) -> AMP + diphosphate + Lys-tRNA(Lys) | cytosol | 6.1.1.6 | Q9UUE6 | 2903861
lysyl-tRNA synthetase | ATP + L-lysine + tRNA(Lys) -> AMP + diphosphate + Lys-tRNA(Lys) | mitochondrion | 6.1.1.6 | O74858 | 2016746
methionyl-tRNA synthetase | ATP + L-methionine + tRNA(Met) -> AMP + diphosphate + Met-tRNA(Met) | cytosol | 6.1.1.10 | Q9UUF2 | 6304034
methionyl-tRNA synthetase | ATP + L-methionine + tRNA(Met) -> AMP + diphosphate + Met-tRNA(Met) | mitochondrion | 6.1.1.10 | O14000 | 2645139
methionyl-tRNA formyltransferase | 10-formyl-THF + Met-tRNA(Met) -> fMet-tRNA(fMet) + H+ + THF | mitochondrion | 2.1.2.9 | Q9UTG6 | -
phenylalanyl-tRNA synthetase | ATP + L-phenylalanine + tRNA(Phe) -> AMP + diphosphate + Phe-tRNA(Phe) | cytosol | 6.1.1.20 | O42870 and O42849 | 3049607
phenylalanyl-tRNA synthetase | ATP + L-phenylalanine + tRNA(Phe) -> AMP + diphosphate + Phe-tRNA(Phe) | mitochondrion | 6.1.1.20 | O74952 | 3029120
prolyl-tRNA synthetase | ATP + L-proline + tRNA(Pro) -> AMP + diphosphate + Pro-tRNA(Pro) | cytosol | 6.1.1.15 | O60155 | -
seryl-tRNA synthetase | ATP + L-serine + tRNA(Ser) -> AMP + diphosphate + Ser-tRNA(Ser) | cytosol | 6.1.1.11 | O14018 or Q9UTB2 | 3031581
threonyl-tRNA synthetase | ATP + L-threonine + tRNA(Thr) -> AMP + diphosphate + Thr-tRNA(Thr) | cytosol | 6.1.1.3 | P87144 | 2995918
threonyl-tRNA synthetase | ATP + L-threonine + tRNA(Thr) -> AMP + diphosphate + Thr-tRNA(Thr) | mitochondrion | 6.1.1.3 | O13969 | 2999113
tryptophanyl-tRNA synthetase | ATP + L-tryptophan + tRNA(Trp) -> AMP + diphosphate + Trp-tRNA(Trp) | cytosol | 6.1.1.2 | Q09692 | 9046085
tryptophanyl-tRNA synthetase | ATP + L-tryptophan + tRNA(Trp) -> AMP + diphosphate + Trp-tRNA(Trp) | mitochondrion | 6.1.1.2 | O42875 | 2999114
tyrosyl-tRNA synthetase | ATP + L-tyrosine + tRNA(Tyr) -> AMP + diphosphate + Tyr-tRNA(Tyr) | mitochondrion | 6.1.1.1 | O74890 | 3315228
valyl-tRNA synthetase | ATP + L-valine + tRNA(Val) -> AMP + diphosphate + Val-tRNA(Val) | cytosol | 6.1.1.9 | O75005 | 3294828
valyl-tRNA synthetase | ATP + L-valine + tRNA(Val) -> AMP + diphosphate + Val-tRNA(Val) | mitochondrion | 6.1.1.9 | O75005 | 3294828
Glutamyl-tRNA(Gln) amidotransferase subunit B, mitochondrial (Glu-AdT subunit B) (EC 6.3.5.-) (Cytochrome c oxidase assembly factor PET112) | ATP + H2O + L-glutamyl-tRNA(Gln) + L-glutamine -> ADP + H+ + L-glutamate + phosphate + Gln-tRNA(Gln) | mitochondrion | 6.3.5.- | Q9UT77 | -
glutamyl-tRNA synthetase | ATP + L-glutamate + tRNA(Glu) -> AMP + diphosphate + Glu-tRNA(Glu) | mitochondrion | 6.1.1.17 | Q9HDX9 | 7607232
L-proline:tRNA(Pro) ligase (AMP-forming) | ATP + L-proline + tRNA(Pro) -> AMP + diphosphate + Pro-tRNA(Pro) | mitochondrion | 6.1.1.15 | O74765 | -
D-aminoacyl-tRNA deacylase (DTD) (EC 3.1.1.96) (D-tyrosyl-tRNA(Tyr) deacylase) (Gly-tRNA(Ala) deacylase) (EC 3.1.1.-) | H2O + Glycyl-tRNA(Ala) <-> H+ + L-glycine + tRNA(Ala) | cytosol | 3.1.1.96, 3.1.1.- | O14274 | -
glycyl-tRNA synthetase | ATP + L-glycine + tRNA(Gly) -> AMP + diphosphate + Gly-tRNA(Gly) | cytosol | 6.1.1.14 | Q10179 | 10874035
D-aminoacyl-tRNA deacylase (DTD) (EC 3.1.1.96) (D-tyrosyl-tRNA(Tyr) deacylase) (Gly-tRNA(Ala) deacylase) (EC 3.1.1.-) | H2O + D-tyrosyl-tRNA(Tyr) <-> H+ + tRNA(Tyr) + D-tyrosine | cytosol | 3.1.1.96, 3.1.1.- | O14274 | -
tyrosyl-tRNA synthetase | ATP + L-tyrosine + tRNA(Tyr) -> AMP + diphosphate + Tyr-tRNA(Tyr) | cytosol | 6.1.1.1 | O14055 | 8509419
arginyl-tRNA synthetase | ATP + L-arginine + tRNA(Arg) -> AMP + Arg-tRNA(Arg) + diphosphate | cytosol | 6.1.1.19 | O74781 | -
L-arginyl-tRNA(Arg):protein arginyltransferase | Arg-tRNA(Arg) + generic protein <-> H+ + tRNA(Arg) + L-Arginyl-protein | cytosol | 2.3.2.8 | O14133 | -

Subsystem: tRNA metabolism